Pathway: Metabolic pathways - Seriola dumerili (greater amberjack) (part 2 of 14)
KEGG pathway sdu01100
Organism: Seriola dumerili (greater amberjack) (Eukaryotes > Animals > Fishes > other Teleostei)
The steps and any description are KEGG's general ones. This genome's genes are matched to them by orthology.

## N-glycan precursor biosynthesis (module M00055, complete in this genome)
Step 4: (GlcNAc)2 (Man)1 (PP-Dol)1 <=> (GlcNAc)2 (Man)2 (PP-Dol)1. GDP-D-mannose + G00003 <=> GDP + G00004 (R05973, EC 2.4.1.132). Catalysed by alpha-1,3/alpha-1,6-mannosyltransferase: alg2 (111236927).
Step 5: (GlcNAc)2 (Man)2 (PP-Dol)1 <=> (GlcNAc)2 (Man)3 (PP-Dol)1. GDP-D-mannose + G00004 <=> GDP + G00005 (R06238, EC 2.4.1.257). Catalysed by alpha-1,3/alpha-1,6-mannosyltransferase: alg2.
Step 6: (GlcNAc)2 (Man)3 (PP-Dol)1 <=> (GlcNAc)2 (Man)4 (PP-Dol)1. G00005 + GDP-D-mannose <=> G10526 + GDP (R06127, EC 2.4.1.131). Catalysed by alpha-1,2-mannosyltransferase: 111237946, alg11 (111238722).
Step 7: (GlcNAc)2 (Man)4 (PP-Dol)1 <=> (GlcNAc)2 (Man)5 (PP-Dol)1. G10526 + GDP-D-mannose <=> G00006 + GDP (R06128, EC 2.4.1.131). Catalysed by alpha-1,2-mannosyltransferase: 111237946, alg11.
Step 8: (GlcNAc)2 (Man)5 (PP-Dol)1 <=> (GlcNAc)2 (Man)6 (PP-Dol)1. Dolichyl phosphate D-mannose + G00006 <=> Dolichyl phosphate + G10595 (R06258, EC 2.4.1.258). Catalysed by alpha-1,3-mannosyltransferase: alg3 (111229092).
Step 9: (GlcNAc)2 (Man)6 (PP-Dol)1 <=> (GlcNAc)2 (Man)7 (PP-Dol)1. Dolichyl phosphate D-mannose + G10595 <=> Dolichyl phosphate + G10596 (R06259, EC 2.4.1.259). Catalysed by alpha-1,2-mannosyltransferase: alg9 (111234388).
Step 10: (GlcNAc)2 (Man)7 (PP-Dol)1 <=> (GlcNAc)2 (Man)8 (PP-Dol)1. Dolichyl phosphate D-mannose + G10596 <=> Dolichyl phosphate + G10597 (R06260, EC 2.4.1.260). Catalysed by alpha-1,6-mannosyltransferase: alg12 (111224930).
Step 11: (GlcNAc)2 (Man)8 (PP-Dol)1 <=> (GlcNAc)2 (Man)9 (PP-Dol)1. Dolichyl phosphate D-mannose + G10597 <=> Dolichyl phosphate + G00007 (R06261, EC 2.4.1.261). Catalysed by alpha-1,2-mannosyltransferase: alg9.
Step 12: From the substrate of step 1: Dolichyl phosphate <=> Dolichyl beta-D-glucosyl phosphate. UDP-glucose + Dolichyl phosphate <=> UDP + Dolichyl beta-D-glucosyl phosphate (R01005, EC 2.4.1.117). Catalysed by dolichyl-phosphate beta-glucosyltransferase: alg5 (111217135).
Step 13: Dolichyl beta-D-glucosyl phosphate + (GlcNAc)2 (Man)9 (PP-Dol)1 <=> (Glc)1 (GlcNAc)2 (Man)9 (PP-Dol)1. Dolichyl D-glucosyl phosphate + G00007 <=> Dolichyl phosphate + G10598 (R06262, EC 2.4.1.267). Catalysed by alpha-1,3-glucosyltransferase: alg6 (111229751).
Step 14: (Glc)1 (GlcNAc)2 (Man)9 (PP-Dol)1 <=> (Glc)2 (GlcNAc)2 (Man)9 (PP-Dol)1. Dolichyl D-glucosyl phosphate + G10598 <=> Dolichyl phosphate + G10599 (R06263, EC 2.4.1.265). Catalysed by alpha-1,3-glucosyltransferase: alg8 (111239529).
Step 15: (Glc)2 (GlcNAc)2 (Man)9 (PP-Dol)1 <=> (Glc)3 (GlcNAc)2 (Man)9 (PP-Dol)1. Dolichyl D-glucosyl phosphate + G10599 <=> Dolichyl phosphate + G00008 (R06264, EC 2.4.1.256). Catalysed by alpha-1,2-glucosyltransferase: alg10 (111224975).

## Citrate cycle (TCA cycle, Krebs cycle) (module M00009, complete in this genome)
Step 1: Acetyl-CoA + Oxaloacetate <=> Citrate. Citrate + CoA <=> Acetyl-CoA + H2O + Oxaloacetate (R00351, EC 2.3.3.1). Catalysed by citrate synthase: cs (111234919).
Step 2: Citrate <=> Isocitrate. Citrate <=> cis-Aconitate + H2O (R01325, EC 4.2.1.3). Catalysed by aconitate hydratase: aco2 (111219934), aco1 (111223563), 111239179. Then: Isocitrate <=> cis-Aconitate + H2O (R01900, EC 4.2.1.3). Catalysed by aconitate hydratase: aco2, aco1, 111239179. Alternatively: Citrate <=> Isocitrate (R01324, EC 4.2.1.3). Catalysed by aconitate hydratase: aco2, aco1, 111239179.
Step 3: Isocitrate <=> 2-Oxoglutarate. Isocitrate + NADP+ <=> Oxalosuccinate + NADPH + H+ (R01899, EC 1.1.1.42). Catalysed by isocitrate dehydrogenase: idh1 (111218141), idh2 (111228479). Then: Oxalosuccinate <=> 2-Oxoglutarate + CO2 (R00268, EC 1.1.1.42). Catalysed by isocitrate dehydrogenase: idh1, idh2. Alternatively: Isocitrate + NADP+ <=> 2-Oxoglutarate + CO2 + NADPH + H+ (R00267, EC 1.1.1.42). Catalysed by isocitrate dehydrogenase: idh1, idh2. Alternatively: Isocitrate + NAD+ <=> 2-Oxoglutarate + CO2 + NADH + H+ (R00709, EC 1.1.1.41). Catalysed by isocitrate dehydrogenase (NAD+): idh3g (111219061), idh3b (111221647), 111225661, idh3a (111228438), 111235030.
Step 4: 2-Oxoglutarate + Enzyme N6-(lipoyl)lysine => [Dihydrolipoyllysine-residue succinyltransferase] S-succinyldihydrolipoyllysine. 2-Oxoglutarate + Thiamin diphosphate <=> 3-Carboxy-1-hydroxypropyl-ThPP + CO2 (R00621, EC 1.2.4.2). Catalysed by 2-oxoglutarate dehydrogenase E1 component: ogdhl (111235214), ogdha (111236935), ogdhb (111239653). Then: 3-Carboxy-1-hydroxypropyl-ThPP + Enzyme N6-(lipoyl)lysine <=> [Dihydrolipoyllysine-residue succinyltransferase] S-succinyldihydrolipoyllysine + Thiamin diphosphate (R03316, EC 1.2.4.2). Catalysed by 2-oxoglutarate dehydrogenase E1 component: ogdhl, ogdha, ogdhb. Alternatively: 2-Oxoglutarate + Enzyme N6-(lipoyl)lysine <=> [Dihydrolipoyllysine-residue succinyltransferase] S-succinyldihydrolipoyllysine + CO2 (R01700, EC 1.2.4.2). Catalysed by 2-oxoglutarate dehydrogenase E1 component: ogdhl, ogdha, ogdhb.
Step 5: [Dihydrolipoyllysine-residue succinyltransferase] S-succinyldihydrolipoyllysine => Succinyl-CoA + Enzyme N6-(dihydrolipoyl)lysine. Succinyl-CoA + Enzyme N6-(dihydrolipoyl)lysine <=> CoA + [Dihydrolipoyllysine-residue succinyltransferase] S-succinyldihydrolipoyllysine (R02570, EC 2.3.1.61). Catalysed by 2-oxoglutarate dehydrogenase E2 component (dihydrolipoamide succinyltransferase): dlst (111226192), dlst (111239421).
Step 6: Enzyme N6-(dihydrolipoyl)lysine <=> Enzyme N6-(lipoyl)lysine. Enzyme N6-(dihydrolipoyl)lysine + NAD+ <=> Enzyme N6-(lipoyl)lysine + NADH + H+ (R07618, EC 1.8.1.4). Catalysed by dihydrolipoyl dehydrogenase: dldh (111236031).
Step 7: Succinyl-CoA <=> Succinate. GTP + Succinate + CoA <=> GDP + Orthophosphate + Succinyl-CoA (R00432, EC 6.2.1.4). Catalysed by succinyl-CoA synthetase alpha subunit: suclg1 (111231432); succinyl-CoA synthetase beta subunit: suclg2 (111221669), sucla2 (111237988). Alternatively: ITP + Succinate + CoA <=> IDP + Orthophosphate + Succinyl-CoA (R00727, EC 6.2.1.4). Catalysed by succinyl-CoA synthetase alpha subunit: suclg1; succinyl-CoA synthetase beta subunit: suclg2, sucla2.
Step 8: Succinate <=> Fumarate. Quinone + Succinate <=> Hydroquinone + Fumarate (R02164, EC 1.3.5.1). Catalysed by succinate dehydrogenase (ubiquinone) flavoprotein subunit: sdha (111227789); succinate dehydrogenase (ubiquinone) iron-sulfur subunit: sdhb (111222093), 111227602; succinate dehydrogenase (ubiquinone) cytochrome b560 subunit: sdhc (111239384); succinate dehydrogenase (ubiquinone) membrane anchor subunit: sdhdb (111234777).
Step 9: Fumarate <=> (S)-Malate. (S)-Malate <=> Fumarate + H2O (R01082, EC 4.2.1.2). Catalysed by fumarate hydratase, class II: fh (111232178).
Step 10: (S)-Malate <=> Oxaloacetate. (S)-Malate + NAD+ <=> Oxaloacetate + NADH + H+ (R00342, EC 1.1.1.37). Catalysed by malate dehydrogenase: mdh1ab (111227419), mdh1 (111232961); malate dehydrogenase: mdh2 (111227633).

## Pentose phosphate pathway (Pentose phosphate cycle) (module M00004, complete in this genome)
Step 1: beta-D-Glucose 6-phosphate <=> D-Glucono-1,5-lactone 6-phosphate. beta-D-Glucose 6-phosphate + NADP+ <=> D-Glucono-1,5-lactone 6-phosphate + NADPH + H+ (R02736, EC 1.1.1.363, 1.1.1.49). Catalysed by glucose-6-phosphate 1-dehydrogenase: g6pd (111217311), 111219214; hexose-6-phosphate dehydrogenase: h6pd (111222868). Alternatively: beta-D-Glucose 6-phosphate + NAD+ <=> D-Glucono-1,5-lactone 6-phosphate + NADH + H+ (R10907, EC 1.1.1.363). Catalysed by glucose-6-phosphate 1-dehydrogenase: g6pd, 111219214.
Step 2: D-Glucono-1,5-lactone 6-phosphate <=> 6-Phospho-D-gluconate. D-Glucono-1,5-lactone 6-phosphate + H2O <=> 6-Phospho-D-gluconate (R02035, EC 3.1.1.31). Catalysed by 6-phosphogluconolactonase: pgls (111227065); hexose-6-phosphate dehydrogenase: h6pd.
Step 3: 6-Phospho-D-gluconate <=> D-Ribulose 5-phosphate. 6-Phospho-D-gluconate + NADP+ <=> D-Ribulose 5-phosphate + CO2 + NADPH + H+ (R01528, EC 1.1.1.44). Catalysed by 6-phosphogluconate dehydrogenase: pgd (111219008). Alternatively: 6-Phospho-D-gluconate + NAD+ <=> D-Ribulose 5-phosphate + CO2 + NADH + H+ (R10221, EC 1.1.1.343). Catalysed by 6-phosphogluconate dehydrogenase: pgd.
Step 4: D-Ribulose 5-phosphate <=> D-Xylulose 5-phosphate (R01529, EC 5.1.3.1). Catalysed by ribulose-phosphate 3-epimerase: rpe (111218479).
Step 5: From the product of step 3: D-Ribulose 5-phosphate <=> D-Ribose 5-phosphate. D-Ribose 5-phosphate <=> D-Ribulose 5-phosphate (R01056, EC 5.3.1.6). Catalysed by ribose 5-phosphate isomerase A: rpia (111226062).
Step 6: D-Ribose 5-phosphate + D-Xylulose 5-phosphate <=> Sedoheptulose 7-phosphate + D-Glyceraldehyde 3-phosphate. Sedoheptulose 7-phosphate + D-Glyceraldehyde 3-phosphate <=> D-Ribose 5-phosphate + D-Xylulose 5-phosphate (R01641, EC 2.2.1.1). Catalysed by transketolase: tktb (111219279), tkt (111220517), tkta (111222878).
Step 7: Sedoheptulose 7-phosphate + D-Glyceraldehyde 3-phosphate <=> D-Erythrose 4-phosphate + D-Fructose 6-phosphate (R08575, EC 2.2.1.2). Catalysed by transaldolase: taldo1 (111225643).
Step 8: D-Erythrose 4-phosphate + D-Xylulose 5-phosphate <=> D-Fructose 6-phosphate + D-Glyceraldehyde 3-phosphate. D-Fructose 6-phosphate + D-Glyceraldehyde 3-phosphate <=> D-Erythrose 4-phosphate + D-Xylulose 5-phosphate (R01067, EC 2.2.1.1). Catalysed by transketolase: tktb, tkt, tkta.
Step 9: D-Fructose 6-phosphate <=> alpha-D-Glucose 6-phosphate. alpha-D-Glucose 6-phosphate <=> D-Fructose 6-phosphate (R13199, EC 5.3.1.9). Catalysed by glucose-6-phosphate isomerase: gpib (111222522), gpia (111233742).
Step 10: alpha-D-Glucose 6-phosphate <=> beta-D-Glucose 6-phosphate (R02739, EC 5.3.1.9). Catalysed by glucose-6-phosphate isomerase: gpib, gpia.

## Glycolysis (Embden-Meyerhof pathway), glucose => pyruvate (module M00001, complete in this genome)
Step 1: alpha-D-Glucose <=> alpha-D-Glucose 6-phosphate. ATP + alpha-D-Glucose <=> ADP + alpha-D-Glucose 6-phosphate (R01786, EC 2.7.1.1, 2.7.1.2). Catalysed by hexokinase: 111217720, hk1 (111221866), hk2 (111226447), 111233081, 111235835; glucokinase: gck (111236443). Alternatively: alpha-D-Glucose + ADP <=> alpha-D-Glucose 6-phosphate + AMP (R09085, EC 2.7.1.147). Catalysed by ADP-dependent glucokinase: adpgk2 (111219002), adpgk (111229922).
Step 2: alpha-D-Glucose 6-phosphate <=> D-Fructose 6-phosphate. Reaction R13199 (gpib, gpia), as in step 9 of module M00004.
Step 3: D-Fructose 6-phosphate <=> D-Fructose 1,6-bisphosphate. ATP + D-Fructose 6-phosphate <=> ADP + D-Fructose 1,6-bisphosphate (R00756, EC 2.7.1.11). Catalysed by 6-phosphofructokinase 1: pfkla (111218240), pfkma (111219285), pfkmb (111221634), pfkpa (111228196), 111233862.
Step 4: D-Fructose 1,6-bisphosphate <=> Glycerone phosphate + D-Glyceraldehyde 3-phosphate (R01068, EC 4.1.2.13). Catalysed by fructose-bisphosphate aldolase, class I: aldoab (111220317), aldob (111226430), aldoca (111232245), aldocb (111234331), 111236258.
Step 5: Glycerone phosphate <=> D-Glyceraldehyde 3-phosphate. D-Glyceraldehyde 3-phosphate <=> Glycerone phosphate (R01015, EC 5.3.1.1). Catalysed by triosephosphate isomerase (TIM): tpi1b (111230093), tpi1a (111233213).
Step 6: D-Glyceraldehyde 3-phosphate <=> 3-Phospho-D-glyceroyl phosphate. D-Glyceraldehyde 3-phosphate + Orthophosphate + NAD+ <=> 3-Phospho-D-glyceroyl phosphate + NADH + H+ (R01061, EC 1.2.1.12). Catalysed by glyceraldehyde 3-phosphate dehydrogenase (phosphorylating): gapdh (111230083), 111233251; glyceraldehyde-3-phosphate dehydrogenase (phosphorylating), spermatogenic: gapdhs (111227910).
Step 7: 3-Phospho-D-glyceroyl phosphate <=> 3-Phospho-D-glycerate. ATP + 3-Phospho-D-glycerate <=> ADP + 3-Phospho-D-glyceroyl phosphate (R01512, EC 2.7.2.3). Catalysed by phosphoglycerate kinase: pgk1 (111234420).
Step 8: 3-Phospho-D-glycerate <=> 2-Phospho-D-glycerate. 2-Phospho-D-glycerate <=> 3-Phospho-D-glycerate (R01518, EC 5.4.2.11). Catalysed by 2,3-bisphosphoglycerate-dependent phosphoglycerate mutase: pgam1b (111229370), 111235366, pgam2 (111239309); bisphosphoglycerate/phosphoglycerate mutase: bpgm (111229658).
Step 9: 2-Phospho-D-glycerate <=> Phosphoenolpyruvate. 2-Phospho-D-glycerate <=> Phosphoenolpyruvate + H2O (R00658, EC 4.2.1.11). Catalysed by enolase 1/2/3: eno1a (111218971), eno1b (111222874), eno2 (111230074), 111233211, eno3 (111239447); enolase 4: eno4 (111236422).
Step 10: Phosphoenolpyruvate <=> Pyruvate. ATP + Pyruvate <=> ADP + Phosphoenolpyruvate (R00200, EC 2.7.1.40). Catalysed by pyruvate kinase: pkma (111222362), 111229769, pklr (111230145).

## O-glycan biosynthesis, mannose type (core M3) (module M00872, complete in this genome)
Step 1: Dolichyl phosphate D-mannose + [Protein]-L-serine <=> (Man)1 (Ser/Thr)1. Dolichyl phosphate D-mannose + [Protein]-L-serine <=> Dolichyl phosphate + G13027 (R07620, EC 2.4.1.109). Catalysed by dolichyl-phosphate-mannose-protein mannosyltransferase: pomt2 (111225625), pomt1 (111237441).
Step 2: (Man)1 (Ser/Thr)1 <=> (GlcNAc)1 (Man)1 (Ser/Thr)1. UDP-N-acetyl-D-glucosamine + G13027 <=> UDP + G13087 (R11407, EC 2.4.1.312). Catalysed by protein O-mannose beta-1,4-N-acetylglucosaminyltransferase: pomgnt2 (111225902).
Step 3: (GlcNAc)1 (Man)1 (Ser/Thr)1 <=> O-mannose core M3. G13087 + UDP-N-acetyl-D-galactosamine <=> O-mannose core M3 + UDP (R12292, EC 2.4.1.313). Catalysed by beta-1,3-N-acetylgalactosaminyltransferase 2: b3galnt2 (111220668).
Step 4: O-mannose core M3 <=> Phospho-core M3. O-mannose core M3 + ATP <=> Phospho-core M3 + ADP (R12293, EC 2.7.1.183). Catalysed by glycoprotein-mannosyl O6-kinase: pomk (111221209).
Step 5: New starting compound: CTP + D-Ribitol 5-phosphate <=> CDP-ribitol. CTP + D-Ribitol 5-phosphate <=> Diphosphate + CDP-ribitol (R02921, EC 2.7.7.40). Catalysed by D-ribitol-5-phosphate cytidylyltransferase: crppa (111222460).
Step 6: CDP-ribitol + Phospho-core M3 <=> (GalNAc)1 (GlcNAc)1 (Man)1 (Rib-ol)1 (P)2 (Ser/Thr)1. Phospho-core M3 + CDP-ribitol <=> G13093 + CMP (R12294, EC 2.7.8.-). Catalysed by fukutin: fktn (111238749).
Step 7: (GalNAc)1 (GlcNAc)1 (Man)1 (Rib-ol)1 (P)2 (Ser/Thr)1 <=> (GalNAc)1 (GlcNAc)1 (Man)1 (Rib-ol)2 (P)3 (Ser/Thr)1. G13093 + CDP-ribitol <=> G13094 + CMP (R12295, EC 2.7.8.-). Catalysed by fukutin-related protein: fkrp (111238891).
Step 8: (GalNAc)1 (GlcNAc)1 (Man)1 (Rib-ol)2 (P)3 (Ser/Thr)1 <=> (GalNAc)1 (GlcNAc)1 (Man)1 (Rib-ol)2 (Xyl)1 (P)3 (Ser/Thr)1. UDP-D-xylose + G13094 <=> UDP + G13095 (R12244, EC 2.4.2.61). Catalysed by alpha-dystroglycan beta1,4-xylosyltransferase: rxylt1 (111228597).
Step 9: (GalNAc)1 (GlcNAc)1 (Man)1 (Rib-ol)2 (Xyl)1 (P)3 (Ser/Thr)1 <=> (GalNAc)1 (GlcA)1 (GlcNAc)1 (Man)1 (Rib-ol)2 (Xyl)1 (P)3 (Ser/Thr)1. G13095 + UDP-D-glucuronate <=> G13096 + UDP (R12296, EC 2.4.1.-). Catalysed by beta-1,4-glucuronyltransferase 1: b4gat1 (111235688).
Step 10: (GalNAc)1 (GlcA)1 (GlcNAc)1 (Man)1 (Rib-ol)2 (Xyl)1 (P)3 (Ser/Thr)1 <=> (GalNAc)1 (GlcA)1 (GlcNAc)1 (Man)1 (Rib-ol)2 (Xyl)2 (P)3 (Ser/Thr)1. G13096 + UDP-D-xylose <=> G13097 + UDP (R12297, EC 2.4.2.-). Catalysed by glycosyltransferase-like protein LARGE: large1 (111224902), large2 (111225650).
Step 11: (GalNAc)1 (GlcA)1 (GlcNAc)1 (Man)1 (Rib-ol)2 (Xyl)2 (P)3 (Ser/Thr)1 <=> (GalNAc)1 (GlcA)2 (GlcNAc)1 (Man)1 (Rib-ol)2 (Xyl)2 (P)3 (Ser/Thr)1. G13097 + UDP-D-glucuronate <=> G13098 + UDP (R12298, EC 2.4.1.-). Catalysed by glycosyltransferase-like protein LARGE: large1, large2.

## De novo purine biosynthesis, PRPP + glutamine => IMP (module M00048, complete in this genome)
Step 1: 5-Phospho-alpha-D-ribose 1-diphosphate + L-Glutamine <=> 5-Phosphoribosylamine. 5-Phosphoribosylamine + Diphosphate + L-Glutamate <=> L-Glutamine + 5-Phospho-alpha-D-ribose 1-diphosphate + H2O (R01072, EC 2.4.2.14). Catalysed by amidophosphoribosyltransferase: ppat (111226364).
Step 2: 5-Phosphoribosylamine <=> 5'-Phosphoribosylglycinamide. ATP + 5-Phosphoribosylamine + Glycine <=> ADP + Orthophosphate + 5'-Phosphoribosylglycinamide (R04144, EC 6.3.4.13). Catalysed by phosphoribosylamine--glycine ligase / phosphoribosylglycinamide formyltransferase / phosphoribosylformylglycinamidine cyclo-ligase: gart (111236692).
Step 3: 5'-Phosphoribosylglycinamide <=> 5'-Phosphoribosyl-N-formylglycinamide. 10-Formyltetrahydrofolate + 5'-Phosphoribosylglycinamide <=> Tetrahydrofolate + 5'-Phosphoribosyl-N-formylglycinamide (R04325, EC 2.1.2.2). Catalysed by phosphoribosylamine--glycine ligase / phosphoribosylglycinamide formyltransferase / phosphoribosylformylglycinamidine cyclo-ligase: gart.
Step 4: 5'-Phosphoribosyl-N-formylglycinamide <=> 2-(Formamido)-N1-(5'-phosphoribosyl)acetamidine. ATP + 5'-Phosphoribosyl-N-formylglycinamide + L-Glutamine + H2O <=> ADP + Orthophosphate + 2-(Formamido)-N1-(5'-phosphoribosyl)acetamidine + L-Glutamate (R04463, EC 6.3.5.3). Catalysed by phosphoribosylformylglycinamidine synthase: pfas (111231971).
Step 5: 2-(Formamido)-N1-(5'-phosphoribosyl)acetamidine <=> Aminoimidazole ribotide. ATP + 2-(Formamido)-N1-(5'-phosphoribosyl)acetamidine <=> ADP + Orthophosphate + Aminoimidazole ribotide (R04208, EC 6.3.3.1). Catalysed by phosphoribosylamine--glycine ligase / phosphoribosylglycinamide formyltransferase / phosphoribosylformylglycinamidine cyclo-ligase: gart.
Step 6: Aminoimidazole ribotide <=> 5-Carboxyamino-1-(5-phospho-D-ribosyl)imidazole. Reaction R07404. No gene is listed for this step.
Step 7: 5-Carboxyamino-1-(5-phospho-D-ribosyl)imidazole <=> 1-(5-Phospho-D-ribosyl)-5-amino-4-imidazolecarboxylate. Reaction R07405. No gene is listed for this step.
  Alternative to steps 6-7: Aminoimidazole ribotide <=> 1-(5-Phospho-D-ribosyl)-5-amino-4-imidazolecarboxylate. 1-(5-Phospho-D-ribosyl)-5-amino-4-imidazolecarboxylate <=> Aminoimidazole ribotide + CO2 (R04209, EC 4.1.1.21). Catalysed by phosphoribosylaminoimidazole carboxylase / phosphoribosylaminoimidazole-succinocarboxamide synthase: paics (111226365).
Step 8: 1-(5-Phospho-D-ribosyl)-5-amino-4-imidazolecarboxylate <=> 1-(5'-Phosphoribosyl)-5-amino-4-(N-succinocarboxamide)-imidazole. ATP + 1-(5-Phospho-D-ribosyl)-5-amino-4-imidazolecarboxylate + L-Aspartate <=> ADP + Orthophosphate + 1-(5'-Phosphoribosyl)-5-amino-4-(N-succinocarboxamide)-imidazole (R04591, EC 6.3.2.6). Catalysed by phosphoribosylaminoimidazole carboxylase / phosphoribosylaminoimidazole-succinocarboxamide synthase: paics.
Step 9: 1-(5'-Phosphoribosyl)-5-amino-4-(N-succinocarboxamide)-imidazole <=> 1-(5'-Phosphoribosyl)-5-amino-4-imidazolecarboxamide. 1-(5'-Phosphoribosyl)-5-amino-4-(N-succinocarboxamide)-imidazole <=> Fumarate + 1-(5'-Phosphoribosyl)-5-amino-4-imidazolecarboxamide (R04559, EC 4.3.2.2). Catalysed by adenylosuccinate lyase: adsl (111230329).
Step 10: 1-(5'-Phosphoribosyl)-5-amino-4-imidazolecarboxamide <=> 1-(5'-Phosphoribosyl)-5-formamido-4-imidazolecarboxamide. 10-Formyltetrahydrofolate + 1-(5'-Phosphoribosyl)-5-amino-4-imidazolecarboxamide <=> Tetrahydrofolate + 1-(5'-Phosphoribosyl)-5-formamido-4-imidazolecarboxamide (R04560, EC 2.1.2.3). Catalysed by phosphoribosylaminoimidazolecarboxamide formyltransferase / IMP cyclohydrolase: atic (111238644).
Step 11: 1-(5'-Phosphoribosyl)-5-formamido-4-imidazolecarboxamide <=> IMP. IMP + H2O <=> 1-(5'-Phosphoribosyl)-5-formamido-4-imidazolecarboxamide (R01127, EC 3.5.4.10). Catalysed by phosphoribosylaminoimidazolecarboxamide formyltransferase / IMP cyclohydrolase: atic.

## Lysine degradation, lysine => saccharopine => acetoacetyl-CoA (module M00032, complete in this genome)
Step 1: L-Lysine <=> N6-(L-1,3-Dicarboxypropyl)-L-lysine. N6-(L-1,3-Dicarboxypropyl)-L-lysine + NADP+ + H2O <=> L-Lysine + 2-Oxoglutarate + NADPH + H+ (R00716, EC 1.5.1.8). Catalysed by alpha-aminoadipic semialdehyde synthase: aass (111235992).
Step 2: N6-(L-1,3-Dicarboxypropyl)-L-lysine <=> L-2-Aminoadipate 6-semialdehyde. N6-(L-1,3-Dicarboxypropyl)-L-lysine + NAD+ + H2O <=> L-Glutamate + L-2-Aminoadipate 6-semialdehyde + NADH + H+ (R02313, EC 1.5.1.9). Catalysed by alpha-aminoadipic semialdehyde synthase: aass.
Step 3: L-2-Aminoadipate 6-semialdehyde <=> L-2-Aminoadipate. L-2-Aminoadipate 6-semialdehyde + NAD+ + H2O <=> L-2-Aminoadipate + NADH + H+ (R03102, EC 1.2.1.31). Catalysed by aldehyde dehydrogenase family 7 member A1: aldh7a1 (111217230). Alternatively: L-2-Aminoadipate 6-semialdehyde + NADP+ + H2O <=> L-2-Aminoadipate + NADPH + H+ (R03103, EC 1.2.1.31). Catalysed by aldehyde dehydrogenase family 7 member A1: aldh7a1.
Step 4: L-2-Aminoadipate <=> 2-Oxoadipate. L-2-Aminoadipate + 2-Oxoglutarate <=> 2-Oxoadipate + L-Glutamate (R01939, EC 2.6.1.39). Catalysed by kynurenine/2-aminoadipate aminotransferase: aadat (111235631).
Step 5: 2-Oxoadipate + Enzyme N6-(lipoyl)lysine => [Dihydrolipoyllysine-residue succinyltransferase] S-glutaryldihydrolipoyllysine. 2-Oxoadipate + Enzyme N6-(lipoyl)lysine <=> [Dihydrolipoyllysine-residue succinyltransferase] S-glutaryldihydrolipoyllysine + CO2 (R01940, EC 1.2.4.-). Catalysed by 2-oxoadipate dehydrogenase E1 component: dhtkd1 (111229832). Alternatively: 2-Oxoadipate + Thiamin diphosphate <=> 4-Carboxy-1-hydroxybutyryl-ThPP + CO2 (R13166, EC 1.2.4.-). Catalysed by 2-oxoadipate dehydrogenase E1 component: dhtkd1. Then: 4-Carboxy-1-hydroxybutyryl-ThPP + Enzyme N6-(lipoyl)lysine <=> [Dihydrolipoyllysine-residue succinyltransferase] S-glutaryldihydrolipoyllysine + Thiamin diphosphate (R13167, EC 1.2.4.-). Catalysed by 2-oxoadipate dehydrogenase E1 component: dhtkd1.
Step 6: [Dihydrolipoyllysine-residue succinyltransferase] S-glutaryldihydrolipoyllysine => Glutaryl-CoA. Glutaryl-CoA + Enzyme N6-(dihydrolipoyl)lysine <=> CoA + [Dihydrolipoyllysine-residue succinyltransferase] S-glutaryldihydrolipoyllysine (R02571, EC 2.3.1.61). Catalysed by 2-oxoglutarate dehydrogenase E2 component (dihydrolipoamide succinyltransferase): dlst.
  Alternative to steps 5-6: 2-Oxoadipate <=> Glutaryl-CoA. 2-Oxoadipate + CoA + NAD+ <=> Glutaryl-CoA + CO2 + NADH + H+ (R01933, EC 1.2.1.-). Catalysed by dihydrolipoyl dehydrogenase: dldh; 2-oxoglutarate dehydrogenase E2 component (dihydrolipoamide succinyltransferase): dlst; 2-oxoadipate dehydrogenase E1 component: dhtkd1.
Step 7: New starting compound: Enzyme N6-(dihydrolipoyl)lysine <=> Enzyme N6-(lipoyl)lysine. Reaction R07618 (dldh), as in step 6 of module M00009.
Step 8: From the product of step 6: Glutaryl-CoA <=> Crotonoyl-CoA. Glutaryl-CoA + Electron-transferring flavoprotein <=> Crotonoyl-CoA + Reduced electron-transferring flavoprotein + CO2 (R02488, EC 1.3.8.6). Catalysed by glutaryl-CoA dehydrogenase: gcdh (111223692), gcdha (111229293).
Step 9: Crotonoyl-CoA <=> (S)-3-Hydroxybutanoyl-CoA. Reaction R03026 (echs1, ehhadh, hadhab), as in step 26 of module M00087.
Step 10: (S)-3-Hydroxybutanoyl-CoA <=> Acetoacetyl-CoA. Reaction R01975 (hadh, ehhadh), as in step 27 of module M00087.

## Methionine salvage pathway (module M00034, complete in this genome)
Step 1: L-Methionine <=> S-Adenosyl-L-methionine. Orthophosphate + Diphosphate + S-Adenosyl-L-methionine <=> ATP + L-Methionine + H2O (R00177, EC 2.5.1.6). Catalysed by S-adenosylmethionine synthetase: 111219559, mat2ab (111230930), mat2aa (111234264), mat1a (111235398), mat2al (111239048), mat2b (111239521).
Step 2: S-Adenosyl-L-methionine <=> S-Adenosylmethioninamine. S-Adenosyl-L-methionine + H+ <=> S-Adenosylmethioninamine + CO2 (R00178, EC 4.1.1.50). Catalysed by S-adenosylmethionine decarboxylase: amd1 (111240169).
Step 3: S-Adenosylmethioninamine <=> 5'-Methylthioadenosine. S-Adenosylmethioninamine + Putrescine <=> 5'-Methylthioadenosine + Spermidine (R01920, EC 2.5.1.16). Catalysed by spermidine synthase: srm (111219116).
Step 4: 5'-Methylthioadenosine <=> 5-Methylthio-D-ribose. Reaction R01401. No gene is listed for this step.
Step 5: 5-Methylthio-D-ribose <=> S-Methyl-5-thio-D-ribose 1-phosphate. Reaction R04143. No gene is listed for this step.
  Alternative to steps 4-5: 5'-Methylthioadenosine <=> S-Methyl-5-thio-D-ribose 1-phosphate. 5'-Methylthioadenosine + Orthophosphate <=> Adenine + S-Methyl-5-thio-D-ribose 1-phosphate (R01402, EC 2.4.2.28). Catalysed by 5'-methylthioadenosine phosphorylase: mtap (111236605); purine-nucleoside/S-methyl-5'-thioadenosine phosphorylase / adenosine deaminase: lacc1 (111230421).
Step 6: S-Methyl-5-thio-D-ribose 1-phosphate <=> S-Methyl-5-thio-D-ribulose 1-phosphate (R04420, EC 5.3.1.23). Catalysed by methylthioribose-1-phosphate isomerase: mri1 (111229351).
Step 7: S-Methyl-5-thio-D-ribulose 1-phosphate <=> 2,3-Diketo-5-methylthiopentyl-1-phosphate. S-Methyl-5-thio-D-ribulose 1-phosphate <=> 2,3-Diketo-5-methylthiopentyl-1-phosphate + H2O (R07392, EC 4.2.1.109). Catalysed by methylthioribulose-1-phosphate dehydratase: apip (111224442).
Step 8: 2,3-Diketo-5-methylthiopentyl-1-phosphate <=> 2-Hydroxy-3-keto-5-methylthiopentenyl-1-phosphate. Reaction R07393. No gene is listed for this step.
Step 9: 2-Hydroxy-3-keto-5-methylthiopentenyl-1-phosphate <=> 1,2-Dihydroxy-5-(methylthio)pent-1-en-3-one. Reaction R07394. No gene is listed for this step.
  Alternative to steps 8-9: 2,3-Diketo-5-methylthiopentyl-1-phosphate <=> 1,2-Dihydroxy-5-(methylthio)pent-1-en-3-one. 2,3-Diketo-5-methylthiopentyl-1-phosphate + H2O <=> 1,2-Dihydroxy-5-(methylthio)pent-1-en-3-one + Orthophosphate (R07395, EC 3.1.3.77). Catalysed by enolase-phosphatase E1: enoph1 (111217869).
Step 10: 1,2-Dihydroxy-5-(methylthio)pent-1-en-3-one <=> 4-Methylthio-2-oxobutanoic acid. 1,2-Dihydroxy-5-(methylthio)pent-1-en-3-one + Oxygen <=> 4-Methylthio-2-oxobutanoic acid + Formate (R07364, EC 1.13.11.54). Catalysed by 1,2-dihydroxy-3-keto-5-methylthiopentene dioxygenase: adi1 (111225628).
Step 11: 4-Methylthio-2-oxobutanoic acid <=> L-Methionine. 4-Methylthio-2-oxobutanoic acid + L-Glutamate <=> L-Methionine + 2-Oxoglutarate (R07396, EC 2.6.1.5). Catalysed by tyrosine aminotransferase: tat (111229552).

## Leucine degradation, leucine => acetoacetate + acetyl-CoA (module M00036, complete in this genome)
Step 1: L-Leucine <=> 4-Methyl-2-oxopentanoate. L-Leucine + 2-Oxoglutarate <=> 4-Methyl-2-oxopentanoate + L-Glutamate (R01090, EC 2.6.1.42). Catalysed by branched-chain amino acid aminotransferase: bcat2 (111217581), bcat1 (111224810).
Step 2: 4-Methyl-2-oxopentanoate + Enzyme N6-(lipoyl)lysine => [Dihydrolipoyllysine-residue (2-methylpropanoyl)transferase] S-(3-methylbutanoyl)dihydrolipoyllysine. 4-Methyl-2-oxopentanoate + Thiamin diphosphate <=> 3-Methyl-1-hydroxybutyl-ThPP + CO2 (R07601, EC 1.2.4.4). Catalysed by 2-oxoisovalerate dehydrogenase E1 component subunit alpha: bckdha (111216769); 2-oxoisovalerate dehydrogenase E1 component subunit beta: bckdhb (111227756). Then: 3-Methyl-1-hydroxybutyl-ThPP + Enzyme N6-(lipoyl)lysine <=> [Dihydrolipoyllysine-residue (2-methylpropanoyl)transferase] S-(3-methylbutanoyl)dihydrolipoyllysine + Thiamin diphosphate (R07602, EC 1.2.4.4). Catalysed by 2-oxoisovalerate dehydrogenase E1 component subunit alpha: bckdha; 2-oxoisovalerate dehydrogenase E1 component subunit beta: bckdhb.
Step 3: [Dihydrolipoyllysine-residue (2-methylpropanoyl)transferase] S-(3-methylbutanoyl)dihydrolipoyllysine <=> 3-Methylbutanoyl-CoA + Enzyme N6-(dihydrolipoyl)lysine. 3-Methylbutanoyl-CoA + Enzyme N6-(dihydrolipoyl)lysine <=> CoA + [Dihydrolipoyllysine-residue (2-methylpropanoyl)transferase] S-(3-methylbutanoyl)dihydrolipoyllysine (R04097, EC 2.3.1.168). Catalysed by 2-oxoisovalerate dehydrogenase E2 component (dihydrolipoyl transacylase): dbt (111236224).
Step 4: Enzyme N6-(dihydrolipoyl)lysine <=> Enzyme N6-(lipoyl)lysine. Reaction R07618 (dldh), as in step 6 of module M00009.
Step 5: From the product of step 3: 3-Methylbutanoyl-CoA <=> 3-Methylcrotonyl-CoA. 3-Methylbutanoyl-CoA + FAD <=> 3-Methylcrotonyl-CoA + FADH2 (R04095, EC 1.3.8.4, 1.3.8.7). Catalysed by acyl-CoA dehydrogenase: acadm; isovaleryl-CoA dehydrogenase: ivd (111226202).
Step 6: 3-Methylcrotonyl-CoA <=> 3-Methylglutaconyl-CoA. ATP + 3-Methylcrotonyl-CoA + HCO3- <=> ADP + Orthophosphate + 3-Methylglutaconyl-CoA (R04138, EC 6.4.1.4). Catalysed by 3-methylcrotonyl-CoA carboxylase alpha subunit: mccc1 (111216936); 3-methylcrotonyl-CoA carboxylase beta subunit: si:ch211-198n5.11 (111223401), mccc2 (111236158).
Step 7: 3-Methylglutaconyl-CoA <=> (S)-3-Hydroxy-3-methylglutaryl-CoA. (S)-3-Hydroxy-3-methylglutaryl-CoA <=> 3-Methylglutaconyl-CoA + H2O (R02085, EC 4.2.1.18). Catalysed by methylglutaconyl-CoA hydratase: auh (111221257).
Step 8: (S)-3-Hydroxy-3-methylglutaryl-CoA <=> Acetoacetate. (S)-3-Hydroxy-3-methylglutaryl-CoA <=> Acetyl-CoA + Acetoacetate (R01360, EC 4.1.3.4). Catalysed by hydroxymethylglutaryl-CoA lyase: hmgcl (111225720), hmgcll1 (111234799).
